Histidine metabolism in Lachnoclostridium sp. UBA6475
Subsystem of 1946696.0 (lanl/friendlyNets), a genome-scale metabolic model of Lachnoclostridium sp. UBA6475. It holds 10 reactions and 10 genes.
The model file names no subsystems; reactions are grouped by the subsystem or pathway that their identifiers have in BiGG, VMH, KEGG or MetaCyc, so a group may be only a fragment of its pathway.

1. 5-Amino-2-oxopentanoate:2-oxoglutarate aminotransferase (rxn02320_c0), EC 2.6.1.9
   L-histidinol-phosphate + 2-Oxoglutarate ⇌ imidazole acetol-phosphate + L-Glutamate  (cytosol)
   Genes: WP_065551409.1

2. 1-(5-phospho-D-ribosyl)-ATP:diphosphate phospho-alpha-D-ribosyl-transferase (rxn00789_c0), EC 2.4.2.17
   ATP + PRPP → Phosphoribosyl-ATP + PPi + H+  (cytosol)
   Genes: WP_065551615.1 or WP_065552016.1

3. Phosphoribosyl-ATP pyrophosphohydrolase (rxn02834_c0), EC 3.6.1.31
   H2O + Phosphoribosyl-ATP → PPi + 2 H+ + Phosphoribosyl-AMP  (cytosol)
   Genes: WP_057571817.1

4. 1-(5-phospho-D-ribosyl)-AMP 1,6-hydrolase (rxn02835_c0), EC 3.5.4.19
   Phosphoribosyl-AMP + H2O ⇌ phosphoribosylformiminoaicar-phosphate  (cytosol)
   Genes: WP_057571817.1

5. N-(5'-Phospho-D-ribosylformimino)-5-amino-1- (5''-phospho-D-ribosyl)-4-imidazolecarboxamide ketol-isomerase (rxn03175_c0), EC 5.3.1.16
   H+ + phosphoribosylformiminoaicar-phosphate ⇌ phosphoribulosylformimino-AICAR-phosphate  (cytosol)
   Genes: WP_065551618.1

6. Imidazole-glycerol-3-phosphate synthase (rxn03135_c0), EC 2.4.2.-, 4.1.3.-, 4.3.2.10
   L-Glutamine + phosphoribulosylformimino-AICAR-phosphate → D-erythro-imidazol-glycerol-phosphate + L-Glutamate + 2 H+ + AICAR  (cytosol)
   Genes: WP_065548165.1 or WP_065548166.1

7. D-erythro-1-(Imidazol-4-yl)glycerol 3-phosphate hydro-lyase (rxn02473_c0), EC 4.2.1.19
   D-erythro-imidazol-glycerol-phosphate → H2O + imidazole acetol-phosphate  (cytosol)
   Genes: WP_065551616.1

8. L-Histidinol-phosphate phosphohydrolase (rxn02160_c0), EC 3.1.3.15
   H2O + L-histidinol-phosphate → L-Histidinol + Phosphate  (cytosol)
   Genes: WP_065550852.1

9. L-Histidinol:NAD+ oxidoreductase (rxn02159_c0), EC 1.1.1.23
   NAD + L-Histidinol ⇌ L-Histidinal + NADH + H+  (cytosol)
   Genes: WP_065552017.1

10. L-Histidinal:NAD+ oxidoreductase (rxn00863_c0), EC 1.1.1.23
   H2O + NAD + L-Histidinal → L-Histidine + NADH + 2 H+  (cytosol)
   Genes: WP_065552017.1